Pathway: D-Amino acid metabolism - Gordonia sp. X0973
KEGG pathway goo00470
Organism: Gordonia sp. X0973 (Prokaryotes > Bacteria > Actinomycetota > Gordonia)
Projected from a reference pathway through KEGG orthologs, so not all of it need apply to this organism.
Only part of this genome's gene assignments is listed here.
Class: Metabolism > Metabolism of other amino acids

Reactions:
- L-Alanine <=> D-Alanine (R00401, EC 5.1.1.1). Catalysed by alanine racemase: HUN08_05280.
- D-Glutamine => D-Glutamate. D-Glutamine + H2O <=> D-Glutamate + Ammonia (R01579, EC 3.5.1.2). Catalysed by glutaminase: glsA (HUN08_12955); phosphoribosylformylglycinamidine synthase subunit PurQ / glutaminase: purQ (HUN08_02785).
- D-Glutamate => UDP-N-acetylmuramoyl-L-alanyl-D-glutamate. ATP + UDP-N-acetylmuramoyl-L-alanine + D-Glutamate <=> ADP + Orthophosphate + UDP-N-acetylmuramoyl-L-alanyl-D-glutamate (R02783, EC 6.3.2.9). Catalysed by UDP-N-acetylmuramoylalanine--D-glutamate ligase: murD (HUN08_10535).
- meso-2,6-Diaminoheptanedioate => L-Lysine. meso-2,6-Diaminoheptanedioate <=> L-Lysine + CO2 (R00451, EC 4.1.1.20). Catalysed by diaminopimelate decarboxylase: lysA (HUN08_06235).
